modelPP_Insulin (edkerk/pcSecYeastSpecies): genome-scale metabolic model of Komagataella phaffii GS115
File modelPP_Insulin.mat in the GitHub repository edkerk/pcSecYeastSpecies.

The model has 29057 reactions, 20221 metabolites and 1025 genes. Metabolites by compartment: cytoplasm 10497, endoplasmic reticulum 5438, Golgi 1586, mitochondrion 1142, nucleus 720, endoplasmic reticulum membrane 210, peroxisome 194, extracellular 187, vacuolar membrane 100, cell envelope 67, vacuole 55, Golgi membrane 24, mitochondrial membrane 1.
The model file names no subsystems; reactions are grouped by the subsystem or pathway that their identifiers have in BiGG, VMH, KEGG or MetaCyc, so a group may be only a fragment of its pathway.

Subsystems (reactions, genes):
- Reactions with no subsystem: 18082, 849
- Transport: 6211, 186
- Exchange and demand reactions: 4392, 0
- Transport, Mitochondrial: 79, 0
- Transport, extracellular: 68, 0
- Transport, Nuclear: 32, 0
- Transport, Peroxisomal: 27, 0
- Nucleotide Salvage Pathway: 17, 0
- Transport, Endoplasmic Reticular: 15, 0
- Valine, leucine, and isoleucine metabolism: 8, 0
- Arginine and proline metabolism: 7, 0
- Cofactor and Prosthetic Group Biosynthesis: 6, 0
- Tryptophan metabolism: 6, 0
- Alternate Carbon Metabolism: 5, 0
- Transport, Golgi Apparatus: 5, 0
- Ubiquinone Biosynthesis: 5, 0
- Transport, Vacuolar: 5, 0
- Folate Metabolism: 4, 0
- Lysine metabolism: 4, 0
- Histidine metabolism: 4, 0
- Thiamine metabolism: 3, 0
- Tyrosine, Tryptophan, and Phenylalanine Metabolism: 3, 0
- Sterol Metabolism: 3, 0
- Transport, mitochondria: 3, 0
- Propanoate metabolism: 2, 0
- Methylglyoxal Metabolism: 2, 0
- Threonine and Lysine Metabolism: 2, 0
- Galactose metabolism: 2, 0
- Pantothenate and CoA biosynthesis: 2, 0
- Riboflavin metabolism: 2, 0
- NAD Biosynthesis: 2, 0
- D-Alanine metabolism: 2, 0
- Methionine Metabolism: 2, 0
- Cysteine Metabolism: 2, 0
- Cholesterol metabolism: 2, 0
- Membrane Lipid Metabolism: 2, 0
- Pentose phosphate pathway: 2, 0
- Tyrosine metabolism: 2, 0
- Heme Biosynthesis: 2, 0
- Quinone Biosynthesis: 2, 0
- N-Glycan biosynthesis: 1, 0
- Other Amino Acid Metabolism: 1, 0
- Arabinose Metabolism: 1, 0
- Fatty acid biosynthesis: 1, 0
- Glycine and Serine Metabolism: 1, 0
- Glycine, serine and threonine metabolism: 1, 0
- Glyoxylate Biosynthesis: 1, 0
- NAD Metabolism: 1, 0
- Pentose and glucuronate interconversions: 1, 0
- Vitamin B6 metabolism: 1, 0
- Butanoate metabolism: 1, 0
- Urea cycle/amino group metabolism: 1, 0
- --: 1, 0
- Cell Envelope Biosynthesis: 1, 0
- Terpenoid backbone biosynthesis: 1, 0
- Transport of unknown mechanism: 1, 0
- TCA cycle: 1, 0
- Vitamins & Cofactor Biosynthesis: 1, 0
- Glyoxylate and dicarboxylate metabolism: 1, 0
- Valine, leucine and isoleucine degradation: 1, 0
- Glycosylphosphatidylinositol (GPI)-anchor biosynthesis: 1, 0
- Inositol Metabolism: 1, 0
- beta-Alanine metabolism: 1, 0
- Transport, Glycosomal: 1, 0
- Starch and sucrose metabolism: 1, 0
- Fatty acid oxidation, peroxisome: 1, 0
- NO3 transport: 1, 0
- Glutamate metabolism: 1, 0
- Biomass and maintenance functions: 1, 0
- Purine and Pyrimidine Biosynthesis: 1, 0
- Fructose and mannose metabolism: 1, 0

Biomass reaction Biomass composition (g/g): 45 H2O + 45 ATP + 0.062 Lipids + 0.120213 Protein + 0.369 Carbohydrates + 0.066 RNA + 0.0013 DNA + Cofactors and small molecules => 45 H+ + 45 Phosphate + 45 ADP + Biomass

Biomass reaction Biomass composition 80:20 (g/g): 104.7 H2O + 104.7 ATP + 0.088 Lipids + 0.349 Protein + 0.359 Carbohydrates + 0.05 RNA + 0.001 DNA + Cofactors and small molecules => 104.7 H+ + 104.7 Phosphate + 104.7 ADP + Biomass